Phenylobacterium-zucineum (paromita98/RECONSTRUCTION-OF-GENOME-SCALE-METABOLIC-MODEL): methylaspartate cycle
Organism: Phenylobacterium zucineum
30 reactions and 15 genes.

1. L-Glutamate:NAD+ oxidoreductase (deaminating), EC 1.4.1.3
   H2O + NAD + L-Glutamate <=> H+ + NH3 + NADH + 2-Oxoglutarate  (cytosol)
   Genes: NC_011144_1_3301074_3299749

2. (S)-malate:NAD+ oxidoreductase, EC 1.1.1.37
   NAD + L-Malate <=> H+ + NADH + Oxaloacetate  (cytosol)
   Genes: NC_011144_1_141459_142436

3. acetyl-CoA:oxaloacetate C-acetyltransferase (thioester-hydrolysing), EC 2.3.3.3, 2.3.3.16, 2.3.3.1, 4.1.3.7
   H2O + Acetyl-CoA + Oxaloacetate => H+ + CoA + Citrate  (cytosol)

4. citrate hydroxymutase, EC 4.2.1.3, 4.2.1.4
   Citrate <=> Isocitrate  (cytosol)

5. Isocitrate:NADP+ oxidoreductase (decarboxylating), EC 1.1.1.42
   NADP + Isocitrate => CO2 + 2-Oxoglutarate + NADPH  (cytosol)
   Genes: NC_011144_1_1098777_1097584

6. Isocitrate:NADP+ oxidoreductase (decarboxylating), EC 1.1.1.42
   NADP + Isocitrate <=> H+ + NADPH + Oxalosuccinate  (cytosol)
   Genes: NC_011144_1_1098777_1097584

7. oxalosuccinate carboxy-lyase (2-oxoglutarate-forming), EC 1.1.1.42
   H+ + Oxalosuccinate => CO2 + 2-Oxoglutarate  (cytosol)
   Genes: NC_011144_1_1098777_1097584

8. Isocitrate:NADP+ oxidoreductase, EC 1.1.1.42
   NADP + D-threo-Isocitric acid <=> H+ + NADPH + Oxalosuccinate  (cytosol)
   Genes: NC_011144_1_1098777_1097584

9. Isocitrate:NADP+ oxidoreductase, EC 1.1.1.42
   NADP + D-erythro-Isocitric acid <=> H+ + NADPH + Oxalosuccinate  (cytosol)
   Genes: NC_011144_1_1098777_1097584

10. isocitrate hydro-lyase (cis-aconitate-forming), EC 4.2.1.3, 4.2.1.4
   Isocitrate <=> H2O + cis-Aconitate  (cytosol)

11. citrate hydro-lyase (cis-aconitate-forming), EC 4.2.1.3, 4.2.1.4
   Citrate <=> H2O + cis-Aconitate  (cytosol)

12. isocitrate hydro-lyase (cis-aconitate-forming), EC 4.2.1.3, 4.2.1.4
   D-threo-Isocitric acid <=> H2O + cis-Aconitate  (cytosol)

13. isocitrate hydro-lyase (cis-aconitate-forming), EC 4.2.1.3, 4.2.1.4
   D-erythro-Isocitric acid <=> H2O + cis-Aconitate  (cytosol)

14. citrate hydroxymutase, EC 4.2.1.3, 4.2.1.4
   Citrate <=> D-threo-Isocitric acid  (cytosol)

15. Isocitrate:NADP+ oxidoreductase (decarboxylating), EC 1.1.1.42
   NADP + D-threo-Isocitric acid => CO2 + 2-Oxoglutarate + NADPH  (cytosol)
   Genes: NC_011144_1_1098777_1097584

16. citrate hydroxymutase, EC 4.2.1.3, 4.2.1.4
   Citrate <=> D-erythro-Isocitric acid  (cytosol)

17. Isocitrate:NADP+ oxidoreductase (decarboxylating), EC 1.1.1.42
   NADP + D-erythro-Isocitric acid => CO2 + 2-Oxoglutarate + NADPH  (cytosol)
   Genes: NC_011144_1_1098777_1097584

18. (R)-Methylmalonyl-CoA CoA-carbonylmutase, EC 5.4.99.2
   L-methylmalonyl-CoA <=> Succinyl-CoA  (cytosol)
   Genes: NC_011144_1_1244945_1242816

19. Succinate:CoA ligase (ADP-forming), EC 6.2.1.5
   ATP + CoA + Succinate <=> ADP + Phosphate + Succinyl-CoA  (cytosol)
   Genes: NC_011144_1_146943_148133 and NC_011144_1_148147_149016

20. (S)-malate hydro-lyase (fumarate-forming), EC 4.2.1.2
   L-Malate <=> H2O + Fumarate  (cytosol)
   Genes: NC_011143_1_83157_81904 or NC_011144_1_864980_863595

21. fumarate reductase, EC 1.3.5.1
   Fumarate + Menaquinol 8 => Succinate + Menaquinone 8  (cytosol)
   Genes: NC_011144_1_209080_210864 or NC_011144_1_210980_211666

22. fumarate reductase complex (i.e. FRD, involved in anaerobic respiration, repressed in aerobic respiration), EC 1.3.5.1
   Succinate + Ubiquinone-8 => Fumarate + Ubiquinol-8  (cytosol)
   Genes: NC_011144_1_209080_210864 or NC_011144_1_210980_211666

23. fumarate reductase, EC 1.3.5.1
   Fumarate + 2-Demethylmenaquinol 8 => Succinate + 2-Demethylmenaquinone 8  (cytosol)
   Genes: NC_011144_1_209080_210864 or NC_011144_1_210980_211666

24. Succinic dehydrogenase, EC 1.3.5.1
   Succinate + Ubiquinone-6 => Fumarate + Ubiquinol-6  (cytosol)
   Genes: NC_011144_1_209080_210864 or NC_011144_1_210980_211666

25. succinate dehydrogenase (menaquinol 7:0 proton), EC 1.3.5.1
   Fumarate [cytosol] + mql7 [extracellular space] <=> Succinate [cytosol] + Menaquinone 7 [extracellular space]
   Genes: NC_011144_1_209080_210864 or NC_011144_1_210980_211666

26. succinate dehydrogenase (methylmenaquinol 7: 0proton), EC 1.3.5.1
   Fumarate [cytosol] + methymenaquinol 7 [extracellular space] => Succinate [cytosol] + methylmenaquinone 7 [extracellular space]
   Genes: NC_011144_1_209080_210864 or NC_011144_1_210980_211666

27. Propanoyl-CoA:carbon-dioxide ligase (ADP-forming), EC 6.4.1.3
   ATP + H2CO3 + Propionyl-CoA => H+ + ADP + Phosphate + D-methylmalonyl-CoA  (cytosol)
   Genes: (NC_011144_1_1450201_1451730 or NC_011144_1_2940698_2942104 or NC_011144_1_3446773_3448362 or NC_011144_1_3477244_3473972) and NC_011144_1_1454632_1456599

28. Methylmalonyl-CoA epimerase, EC 5.1.99.1
   L-methylmalonyl-CoA <=> D-methylmalonyl-CoA  (cytosol)

29. Itaconate:CoA ligase (ADP-forming), EC 6.2.1.5
   H+ + ATP + CoA + Itaconate <=> ADP + Phosphate + Itaconyl-CoA  (cytosol)
   Genes: NC_011144_1_146943_148133 and NC_011144_1_148147_149016

30. butanoyl-CoA:carbon-dioxide ligase (ADP-forming), EC 6.4.1.3
   4 H+ + ATP + H2CO3 + Butyryl-CoA => ADP + Phosphate + Ethylmalonyl-CoA  (cytosol)
   Genes: (NC_011144_1_1450201_1451730 or NC_011144_1_2940698_2942104 or NC_011144_1_3446773_3448362 or NC_011144_1_3477244_3473972) and NC_011144_1_1454632_1456599

Genes: NC_011144_1_3301074_3299749, NC_011144_1_1098777_1097584, NC_011144_1_141459_142436, NC_011144_1_146943_148133, NC_011144_1_148147_149016, NC_011144_1_1244945_1242816, NC_011143_1_83157_81904, NC_011144_1_864980_863595, NC_011144_1_1450201_1451730, NC_011144_1_2940698_2942104, NC_011144_1_3446773_3448362, NC_011144_1_3477244_3473972, NC_011144_1_1454632_1456599, NC_011144_1_209080_210864, NC_011144_1_210980_211666